One subsystem of SRR9275443.asm1 (Gibbons-Lab/2021_microbiome_course_data), a genome-scale metabolic model of an organism or community that the file does not name: 40 reactions and 24 genes.
The model file names no subsystems; reactions are grouped by the subsystem or pathway that their identifiers have in BiGG, VMH, KEGG or MetaCyc, so a group may be only a fragment of its pathway.

reaction | equation | compartment | EC | gene rule | PMID
2-Acetolactate methylmutase | (S)-2-Acetolactate -> 2-Oxo-3-hydroxyisovalerate | cytosol | - | k141_27_175 | -
(R)-2,3-Dihydroxy-3-methylbutanoate:NADP+ oxidoreductase | (R)-2,3-Dihydroxy-3-methylbutanoate + NADP+ <-> 2-Oxo-3-hydroxyisovalerate + H+ + NADPH | cytosol | - | k141_27_175 | -
2 methylbutanal dehydrogenase acid forming | 2 methylbutyraldehyde + H2O + NAD+ <-> 2 methyl butanoic acid + 2 H+ + NADH | cytosol | - | - | -
Acetolactate synthase | (S)-2-Acetolactate + Thiamine diphosphate <-> Hydroxy ethyl Thiamin diphosphate + Pyruvate | cytosol | 2.2.1.6 | k141_38_13 | -
O3-Acetyl-L-serine acetate-lyase (adding hydrogen sulfide) | O-Acetyl-L-serine + Reduced thioredoxin + Thiosulfate -> Acetate + L-Cysteine + Sulfite + Oxidized thioredoxin + H+ | cytosol | - | k141_62_54 | -
Aspartate transaminase | 2-Oxoglutarate + L-Cysteine -> L-Glutamate + Mercaptopyruvate | cytosol | - | k141_18_5 | -
Aminopeptidase | Ala L glu L + H2O <-> L-Alanine + L-Glutamate | cytosol | - | k141_28_52 | -
L-alanine dehydrogenase | L-Alanine + H2O + NAD+ -> H+ + NADH + Ammonium + Pyruvate | cytosol | 1.4.1.1 | k141_52_80 | -
Aminopeptidase | Ala L asp L + H2O <-> L-Alanine + L-Aspartate | cytosol | - | k141_28_52 | -
Aminopeptidase | H2O + H+ + Met L ala L C8H16N2O3S <-> L-Alanine + L-Methionine | cytosol | - | k141_28_52 | -
Aminopeptidase | Gly asp L + H2O <-> L-Aspartate + Glycine | cytosol | - | k141_28_52 | -
Argininosuccinate synthase, reversible | L-Aspartate + ATP + L-Citrulline -> AMP + N(omega)-(L-Arginino)succinate + Diphosphate + H+ | cytosol | - | k141_19_100 | -
Aminopeptidase | Gly asn L + H2O <-> L-Asparagine + Glycine | cytosol | - | k141_28_52 | -
Aminopeptidase | Gly glu L + H2O <-> L-Glutamate + Glycine | cytosol | - | k141_28_52 | -
Ornithine transacetylase | N2-Acetyl-L-ornithine + L-Glutamate <-> N-Acetyl-L-glutamate + Ornithine | cytosol | 2.3.1.35 | k141_19_105 | -
Ornithine carbamoyltransferase | Carbamoyl phosphate + Ornithine <-> L-Citrulline + H+ + Phosphate | cytosol | - | k141_19_102 | -
Aminopeptidase | Gly pro L C7H12N2O3 + H2O -> Glycine + H+ + L-Proline | cytosol | - | k141_28_52 | -
Aminopeptidase | H2O + Proline-histidine-glutamine tripeptide -> L-Glutamate + L-Histidine + L-Proline | cytosol | - | k141_28_52 | -
Aminopeptidase | H2O + Serine-glutamine-glycine tripeptide -> L-Glutamate + Glycine + L-Serine | cytosol | - | k141_28_52 | -
Carbamoyl-phosphate synthase (glutamine-hydrolysing) | 2 ATP + L-Glutamine + H2O + Bicarbonate -> 2 ADP + Carbamoyl phosphate + L-Glutamate + 2 H+ + Phosphate | cytosol | - | k141_33_98 and k141_33_99 | -
Chorismate synthase | 5-O-(1-Carboxyvinyl)-3-phosphoshikimate -> Chorismate + Phosphate | cytosol | - | k141_52_58 | -
Cystathionine gamma-lyase | O-Acetyl-L-serine + L-Homocysteine -> Acetate + L-Cystathionine + H+ | cytosol | - | k141_62_55 | -
3-dehydroquinate synthase | 2-Dehydro-3-deoxy-D-arabino-heptonate 7-phosphate -> 3-Dehydroquinate + Phosphate | cytosol | - | k141_52_59 | -
Homoserine kinase | ATP + L-Homoserine -> ADP + O-Phospho-L-homoserine + H+ | cytosol | - | k141_18_16 | -
3-isopropylmalate dehydrogenase | 3-Carboxy-2-hydroxy-4-methylpentanoate + NAD+ -> (2S)-2-isopropyl-3-oxosuccinate + H+ + NADH | cytosol | - | k141_42_14 | -
(2S)-2-isopropyl-3-oxosuccinate decarboxylation (spontaneous) | (2S)-2-isopropyl-3-oxosuccinate + H+ -> 4-Methyl-2-oxopentanoate + CO2 | cytosol | - | - | -
L-Histidinol NAD oxidoreductase | L-Histidinol + NAD+ -> H+ + L-Histidinal + NADH | cytosol | - | k141_28_4 | -
L-Histidinal NAD oxidoreductase | H2O + L-Histidinal + NAD+ -> 2 H+ + L-Histidine + NADH | cytosol | - | k141_28_4 | -
5-methyltetrahydropteroyltriglutamate methyltransferase | S-Adenosyl-L-homocysteine + H+ + 5 Methyltetrahydropteroyltri L glutamate C25H36N8O12 <-> S-Adenosyl-L-methionine + Tetrahydropteroyltri L glutamate C24H34N8O12 | cytosol | - | k141_15_15 | -
Pyridoxal-5-phosphate synthase | Glyceraldehyde 3-phosphate + L-Glutamine + Alpha-D-Ribose 5-phosphate -> L-Glutamate + 3 H2O + H+ + Phosphate + Pyridoxal 5'-phosphate | cytosol | - | k141_62_72 and k141_62_73 | -
Pyridoxal-5-phosphate synthase | Glyceraldehyde 3-phosphate + L-Glutamine + D-Ribulose 5-phosphate -> L-Glutamate + 3 H2O + H+ + Phosphate + Pyridoxal 5'-phosphate | cytosol | - | k141_62_72 | -
Phosphoribosyl-ATP pyrophosphatase | H2O + 1-(5-Phosphoribosyl)-ATP -> Diphosphate + 1-(5-Phosphoribosyl)-AMP + H+ | cytosol | - | k141_20_29 | -
2 oxobutanoyl coa phosphotransacetylation | 2-Methylbutanoyl-CoA + Phosphate -> 2 methylbutanoyl p + CoA | cytosol | - | k141_19_14 | -
2 methylbutanoyl p acyl kinase | 2 methylbutanoyl p + ADP -> 2 methyl butanoic acid + ATP | cytosol | - | k141_19_15 | -
Isovaleryl coa phosphotransacetylation | Isovaleryl-CoA + Phosphate -> CoA + Isovaleryl phosphate | cytosol | - | k141_19_14 | -
Isovaleryl p acyl kinase | ADP + Isovaleryl phosphate -> 3 methylbutanoic acid + ATP | cytosol | - | k141_19_15 | -
Isobutyryl phosphotransacetylase | Isobutyryl-CoA + Phosphate -> CoA + Isobutyryl phosphate | cytosol | - | k141_19_14 | -
Isobutyryl p acyl kinase | ADP + Isobutyryl phosphate -> 2 methylpropanoic acid + ATP | cytosol | - | k141_19_15 | -
2 methylpropanoic acid transport H symport | 2 methylpropanoic acid [cytosol] + H+ [cytosol] <-> 2 methylpropanoic acid [extracellular space] + H+ [extracellular space] | several | - | - | -
Phospho-threonine phosphatase | H2O + L-Threonine O-3-phosphate <-> Phosphate + L-Threonine | cytosol | - | k141_8_14 | -

Genes: k141_27_175, k141_19_15, k141_38_13, k141_62_54, k141_52_80, k141_28_52, k141_19_100, k141_18_5, k141_33_98, k141_33_99, k141_52_58, k141_62_55, k141_52_59, k141_18_16, k141_42_14, k141_28_4, k141_15_15, k141_19_102, k141_19_105, k141_62_72, k141_62_73, k141_20_29, k141_19_14, k141_8_14

Subsystem: Amino Acid Metabolism